beta-Alanine metabolism in Pseudomonas aeruginosa
Subsystem of Pseudomonas_aeruginosa_W91453_SEED_model (liaochen1988/Source_code_for_Pseudomonas_Metabolomics_Paper), a genome-scale metabolic model of Pseudomonas aeruginosa. It holds 9 reactions and 27 genes.
The model file names no subsystems; reactions are grouped by the subsystem or pathway that their identifiers have in BiGG, VMH, KEGG or MetaCyc, so a group may be only a fragment of its pathway.

- NAD + CoA + 3-Oxopropanoate <=> NADH + CO2 + Acetyl-CoA in the cytosol_0. 3 Oxopropanoate NAD oxidoreductase decarboxylating CoA acetylating (EC 1.2.1.18, 1.2.1.27), encoded by fig|287.6639.peg.5018 or fig|287.6639.peg.1544.
- H2O + N-Acetyl-beta-alanine <=> Acetate + beta-Alanine in the cytosol_0. N-Acetyl-beta-alanine amidohydrolase (EC 3.5.1.21), encoded by fig|287.6639.peg.1348.
- L-Alanine + 3-Oxopropanoate <=> Pyruvate + beta-Alanine in the cytosol_0. L-Alanine:3-oxopropanoate aminotransferase (EC 2.6.1.18), encoded by fig|287.6639.peg.325 or fig|287.6639.peg.6555 or fig|287.6639.peg.156 or fig|287.6639.peg.245.
- NADH + 2 H+ + beta-Alanine <=> H2O + NAD + 3-Aminopropanal in the cytosol_0. 3 aminopropanal NAD oxidoreductase (EC 1.2.1.-, 1.2.1.19, 1.2.1.3), encoded by fig|287.6639.peg.804 or fig|287.6639.peg.1046 or fig|287.6639.peg.6553 or fig|287.6639.peg.3540 or fig|287.6639.peg.243 or fig|287.6639.peg.399 or fig|287.6639.peg.3691.
- ATP + beta-Alanine + Pantoate => PPi + AMP + 2 H+ + PAN in the cytosol_0. Pantoate beta alanine ligase AMP forming (EC 6.3.2.1), encoded by fig|287.6639.peg.5850.
- CoA + 2 H+ + Hydracrylic acid <=> H2O + 3-Hydroxypropanoyl-CoA in the cytosol_0. rxn02261 (EC 3.1.2.4), encoded by fig|287.6639.peg.5021.
- 3-Hydroxypropanoyl-CoA <=> H2O + Acrylyl-CoA in the cytosol_0. 3-Hydroxypropionyl-CoA hydro-lyase (EC 4.2.1.116, 4.2.1.17), encoded by (fig|287.6639.peg.2833 or fig|287.6639.peg.6393 or fig|287.6639.peg.2325 or fig|287.6639.peg.4701 or fig|287.6639.peg.1673 or fig|287.6639.peg.2095 or fig|287.6639.peg.3961 or fig|287.6639.peg.5249) or fig|287.6639.peg.1920.
- beta-Alanyl-CoA <=> NH3 + Acrylyl-CoA in the cytosol_0. beta alanyl CoA ammonia lyase acryloyl CoA forming (EC 4.3.1.6), encoded by fig|287.6639.peg.6471.
- L-Aspartate + H+ => CO2 + beta-Alanine in the cytosol_0. L aspartate 1 carboxy lyase beta alanine forming (EC 4.1.1.11, 4.1.1.15), encoded by fig|287.6639.peg.5851.

Genes: fig|287.6639.peg.5018, fig|287.6639.peg.1544, fig|287.6639.peg.1348, fig|287.6639.peg.5021, fig|287.6639.peg.325, fig|287.6639.peg.6555, fig|287.6639.peg.156, fig|287.6639.peg.245, fig|287.6639.peg.2833, fig|287.6639.peg.6393, fig|287.6639.peg.2325, fig|287.6639.peg.4701, fig|287.6639.peg.1673, fig|287.6639.peg.2095, fig|287.6639.peg.3961, fig|287.6639.peg.5249, fig|287.6639.peg.1920, fig|287.6639.peg.6471, fig|287.6639.peg.5851, fig|287.6639.peg.804, fig|287.6639.peg.1046, fig|287.6639.peg.6553, fig|287.6639.peg.3540, fig|287.6639.peg.243, fig|287.6639.peg.399, fig|287.6639.peg.3691, fig|287.6639.peg.5850